Reduced_model_CF_ZeLa_P8_Bio146 (LewisLabUCSD/iCHO3K): AMINOSUGAR METABOLISM
Organism: an organism or community that the file does not name
21 reactions and 18 genes.

reaction | equation | compartment | EC | gene rule | PMID
N-acetylgalactosamine kinase | atp c10h12n5o13p3 + n-acetyl-d-galactosamine => H+ + adp c10h12n5o10p2 + n-acetyl-d-galactosamine 1-phosphate | cytosol | 2.7.1.157, 2.7.1.162 | Galk2 | -
UDP-N-acetylgalactosamine diphosphorylase | H+ + Uridine 5'-triphosphate + n-acetyl-d-galactosamine 1-phosphate => diphosphate + udp-n-acetyl-d-galactosamine | cytosol | 2.7.7.83 | Uap1 or Uap1l1 | -
UDP-N-acetylglucosamine 4-epimerase | udp-n-acetyl-d-glucosamine <=> udp-n-acetyl-d-galactosamine | cytosol | 5.1.3.2, 5.1.3.7 | Gale or LOC100759306 | -
N-acetylgalactosamine kinase (ITP) | itp c10h11n4o14p3 + n-acetyl-d-galactosamine => H+ + idp c10h11n4o11p2 + n-acetyl-d-galactosamine 1-phosphate | cytosol | - | Galk2 | -
N-acetylglucosamine kinase | atp c10h12n5o13p3 + n-acetyl-d-glucosamine => H+ + adp c10h12n5o10p2 + n-acetyl-d-glucosamine 6-phosphate | cytosol | 2.7.1.59 | Nagk | -
phosphoacetylglucosamine mutase | n-acetyl-d-glucosamine 6-phosphate <=> n-acetyl-d-glucosamine 1-phosphate | cytosol | 5.4.2.3 | Pgm3 | -
UDP-N-acetylglucosamine diphosphorylase | H+ + Uridine 5'-triphosphate + n-acetyl-d-glucosamine 1-phosphate => diphosphate + udp-n-acetyl-d-glucosamine | cytosol | 2.7.7.23 | Uap1 or Uap1l1 | -
UDP-N-acetyl-D-glucosamine 2-epimerase (Hydrolysis) | h2o + udp-n-acetyl-d-glucosamine => H+ + udp c9h11n2o12p2 + n-acetyl-d-mannosamine | cytosol | - | Gne | -
N-acetyl-D-mannosamine kinase | atp c10h12n5o13p3 + n-acetyl-d-mannosamine => H+ + adp c10h12n5o10p2 + n-acetyl-d-mannosamine 6-phosphate | cytosol | 2.7.1.60 | Gne or Nagk | -
N-Acetylneuraminate 9-phosphate pyruvate-lyase (pyruvate-phosphorylating) | h2o + phosphoenolpyruvate + n-acetyl-d-mannosamine 6-phosphate => phosphate + n-acetylneuraminate 9-phosphate | cytosol | 2.5.1.57 | Nans | -
N-Acetylneuraminate 9-phosphate phosphohydrolase | h2o + n-acetylneuraminate 9-phosphate => phosphate + n-acetylneuraminate | cytosol | 3.1.3.29 | Nanp | -
CMP sialic acid synthase | ctp c9h12n3o14p3 + n-acetylneuraminate => diphosphate + cmp-n-acetylneuraminate | cytosol | - | Cmas | -
N-acetylglucosamine-6-phosphate deacetylase | h2o + n-acetyl-d-glucosamine 6-phosphate => acetate + d-glucosamine 6-phosphate | cytosol | 3.5.1.25 | Amdhd2 | -
N-acetylglucosamine-6-phosphate synthase | acetyl-coa + d-glucosamine 6-phosphate => H+ + CoA + n-acetyl-d-glucosamine 6-phosphate | cytosol | - | Gnpnat1 | -
glucosamine-6-phosphate deaminase | h2o + d-glucosamine 6-phosphate => ammonium + d-fructose 6-phosphate | cytosol | 3.5.99.6 | Gnpda2 or Gnpda1 | -
glutamine-fructose-6-phosphate transaminase | l-glutamine + d-fructose 6-phosphate => l-glutamate(1-) + d-glucosamine 6-phosphate | cytosol | 2.6.1.16 | Gfpt2 | -
N-Acetylneuraminate 9-phosphate pyruvate-lyase (pyruvate-phosphorylating) | h2o + phosphoenolpyruvate + d-mannose 6-phosphate => phosphate + 2-keto-3-deoxy-d-glycero-d-galactononic acid 9-phosphate | cytosol | - | Nans | -
2-keto-3deoxy-D-glycero-D-galactononic acid phosphohydrolase | h2o + 2-keto-3-deoxy-d-glycero-d-galactononic acid 9-phosphate => phosphate + 2-keto-3-deoxy-d-glycero-d-galactononic acid | cytosol | - | - | -
CMP sialic acid synthase, nuclear | n-acetylneuraminate + ctp c9h12n3o14p3 => diphosphate + cmp-n-acetylneuraminate | nucleus | 2.7.7.43 | Cmas | -
UDP-D-Glucuronate Carboxy-Lyase (UDP-D-Xylose-Forming) | H+ + udp-d-glucuronate => co2 + udp-d-xylose | endoplasmic reticulum | - | Uxs1 | -
GDP-L-fucose:NADP+ 4-oxidoreductase (3,5-epimerizing) Fructose and mannose metabolism EC:1.1.1.271 | H+ + NADH + gdp-4-dehydro-6-deoxy-d-mannose => NAD+ + gdp-l-fucose | cytosol | 1.1.1.271 | Gfus | -